One subsystem of Path2Models BMID000000142167, a genome-scale metabolic model of Crinalium epipsammum PCC 9333: 26 reactions and 21 genes.
The model assigns no subsystems; reactions are grouped by the KEGG pathway of their KEGG reaction, so a group may be only a fragment of its pathway. Arrows are two-way because the pipeline did not curate directions.

- H2O + 1,4-dihydroxy-2-naphthoyl-CoA(4-) <=> H(+) + 4-(2'-carboxyphenyl)-4-oxobutyryl-CoA in the intracellular. 4-(2-carboxyphenyl)-4-oxobutanoyl-CoA dehydratase (cyclizing) (EC 4.1.3.36), encoded by Cri9333_3861. KEGG R07263.
- diphosphate(3-) + AMP + 4-(2'-carboxyphenyl)-4-oxobutyryl-CoA <=> CoA + 2-succinatobenzoate + ATP in the intracellular. O-Succinylbenzoate:CoA ligase (AMP-forming) (EC 6.2.1.26), encoded by Cri9333_3870. KEGG R04030.
- 2-succinatobenzoate + H2O <=> (1R,6R)-2-(3-carboxylatopropanoyl)-6-hydroxycyclohexa-2,4-diene-1-carboxylate in the intracellular. (1R,6R)-6-hydroxy-2-succinylcyclohexa-2,4-diene-1-carboxylate hydrolyase (2-succinylbenzoate-forming) (EC 4.2.1.113), encoded by Cri9333_3869. KEGG R04031.
- (1R,6R)-2-(3-carboxylatopropanoyl)-6-hydroxycyclohexa-2,4-diene-1-carboxylate + pyruvate <=> 2-succinyl-5-enolpyruvyl-6-hydroxy-3-cyclohexene-1-carboxylate in the intracellular. 2-succinyl-6-hydroxy-2,4-cyclohexadiene-1-carboxylate synthase (EC 4.2.99.20), encoded by Cri9333_3868. KEGG R08166.
- H(+) + 2-oxoglutarate + isochorismate(2-) <=> CO(2) + 2-succinyl-5-enolpyruvyl-6-hydroxy-3-cyclohexene-1-carboxylate in the intracellular. 2-succinyl-5-enolpyruvyl-6-hydroxy-3-cyclohexene-1-carboxylate synthase (EC 2.2.1.9), encoded by Cri9333_3863. KEGG R08165.
- H(+) + 4-Hydroxy-3-polyprenylbenzoate <=> CO(2) + 2-Polyprenylphenol in the intracellular. 4-hydroxy-3-polyprenylbenzoate carboxy-lyase (EC 4.1.1.-), encoded by Cri9333_1236 or Cri9333_2834. KEGG R04985.
- H(+) + 4-hydroxy-3-octaprenylbenzoate <=> CO(2) + 2-octaprenylphenol in the intracellular. 3-octaprenyl-4-hydroxybenzoate carboxy-lyase (EC 4.1.1.-), encoded by Cri9333_1236 or Cri9333_2834. KEGG R04986.
- CO(2) + homogentisate <=> 3-(4-hydroxyphenyl)pyruvate + dioxygen in the intracellular. 4-Hydroxyphenylpyruvate:oxygen oxidoreductase (hydroxylating,decarboxylating) (EC 1.13.11.27), encoded by Cri9333_2156. KEGG R02521.
- 2-oxoglutarate + L-tyrosine zwitterion <=> 3-(4-hydroxyphenyl)pyruvate + L-glutamate in the intracellular. L-tyrosine:2-oxoglutarate aminotransferase (EC 2.6.1.1, 2.6.1.5, 2.6.1.57, 2.6.1.9), encoded by Cri9333_0088 or Cri9333_0108 or Cri9333_2501. KEGG R00734.
- H2O + 2-Polyprenyl-6-methoxy-1,4-benzoquinone <=> dioxygen + 2-Polyprenyl-6-methoxyphenol in the intracellular. R08773 (EC 1.14.13.-), encoded by Cri9333_3703. KEGG R08773.
- 2-methoxy-6-(all-trans-octaprenyl)phenol + dioxygen + NADPH <=> 6-methoxy-2-octaprenyl-1,4-benzoquinone + H2O + NADP(+) in the intracellular. R04989 (EC 1.14.13.-), encoded by Cri9333_3703. KEGG R04989.
- H(+) + S-adenosyl-L-homocysteine + 2-Octaprenyl-3-methyl-6-methoxy-1,4-benzoquinone <=> S-adenosyl-L-methionine + 6-methoxy-2-octaprenyl-1,4-benzoquinone in the intracellular. methyltransferase (EC 2.1.1.163, 2.1.1.201), encoded by Cri9333_2940 or Cri9333_3867. KEGG R04990.
- H(+) + Phylloquinone + S-adenosyl-L-homocysteine <=> S-adenosyl-L-methionine + demethylphylloquinone in the intracellular. R06859 (EC 2.1.1.163), encoded by Cri9333_2940 or Cri9333_3867. KEGG R06859.
- 1,4-dihydroxy-2-naphthoate + Phytyl diphosphate <=> diphosphate(3-) + CO(2) + demethylphylloquinone in the intracellular. R06858 (EC 2.5.1.-), encoded by Cri9333_3866. KEGG R06858.
- 1,4-dihydroxy-2-naphthoate + all-trans-Octaprenyl diphosphate <=> diphosphate(3-) + CO(2) + 2-Demethylmenaquinone in the intracellular. all-trans-polyprenyl diphosphate:1,4-dihydroxy-2-naphthoate polyprenyltransferase (EC 2.5.1.74), encoded by Cri9333_3866. KEGG R05617.
- H(+) + S-adenosyl-L-homocysteine + Menaquinone <=> S-adenosyl-L-methionine + 2-Demethylmenaquinone in the intracellular. S-adenosyl-L-methione:demethylmenaquinone methyltransferase (EC 2.1.1.163), encoded by Cri9333_2940 or Cri9333_3867. KEGG R04993.
- H(+) + S-adenosyl-L-homocysteine + beta-tocopherol <=> S-adenosyl-L-methionine + delta-tocopherol in the intracellular. S-adenosyl-L-methionine:delta-tocopherol 5-O-methyltransferase (EC 2.1.1.95), encoded by Cri9333_1617. KEGG R07504.
- delta-tocopherol <=> 2-methyl-6-phytyl-1,4-benzoquinol in the intracellular. R07503, encoded by Cri9333_2174. KEGG R07503.
- H(+) + homogentisate + Phytyl diphosphate <=> H(+) + diphosphate(3-) + CO(2) + 2-methyl-6-phytyl-1,4-benzoquinol in the intracellular. phytyl-diphosphate:homogentisate phytyltransferase (decarboxylating) (EC 2.5.1.-), encoded by Cri9333_1618. KEGG R07500.
- H(+) + diphosphate(3-) + 4-Hydroxy-3-polyprenylbenzoate <=> 4-hydroxybenzoate + all-trans-Polyprenyl diphosphate in the intracellular. Polyisopentenylpyrolinate:4-hydroxybenzoate nonaprenyltransferase (EC 2.5.1.-, 2.5.1.39), encoded by Cri9333_1303. KEGG R05000.
- 4-hydroxybenzoate + all-trans-Octaprenyl diphosphate <=> diphosphate(3-) + 4-hydroxy-3-octaprenylbenzoate in the intracellular. all-trans-octaprenyl-diphosphate:4-hydroxybenzoate 3-octaprenyltransferase (EC 2.5.1.-, 2.5.1.39), encoded by Cri9333_1303. KEGG R05615.
- H(+) + S-adenosyl-L-homocysteine + (+)-alpha-tocopherol <=> S-adenosyl-L-methionine + gamma-tocopherol in the intracellular. S-adenosyl-L-methionine:gamma-tocopherol 5-O-methyltransferase (EC 2.1.1.95), encoded by Cri9333_1617. KEGG R07236.
- S-adenosyl-L-homocysteine + 2-Polyprenyl-3-methyl-6-methoxy-1,4-benzoquinone <=> S-adenosyl-L-methionine + 2-Polyprenyl-6-methoxy-1,4-benzoquinone in the intracellular. R08774 (EC 2.1.1.201), encoded by Cri9333_2940 or Cri9333_3867. KEGG R08774.
- gamma-tocopherol <=> 2,3-dimethyl-6-phytyl-1,4-benzoquinol in the intracellular. R07502, encoded by Cri9333_2174. KEGG R07502.
- chorismate(2-) <=> isochorismate(2-) in the intracellular. chorismate hydroxymutase (EC 5.4.4.2, 5.4.99.6), encoded by Cri9333_3865. KEGG R01717.
- H2O + 1,4-dihydroxy-2-naphthoyl-CoA(4-) <=> H(+) + CoA + 1,4-dihydroxy-2-naphthoate in the intracellular. 1,4-dihydroxy-2-naphthoyl-CoA hydrolase (EC 3.1.2.28), encoded by Cri9333_3871. KEGG R07262.

Genes: Cri9333_3868, Cri9333_3861, Cri9333_3870, Cri9333_3869, Cri9333_3863, Cri9333_1236, Cri9333_2834, Cri9333_3865, Cri9333_3871, Cri9333_2156, Cri9333_1303, Cri9333_2940, Cri9333_3867, Cri9333_2174, Cri9333_3866, Cri9333_1617, Cri9333_1618, Cri9333_3703, Cri9333_0088, Cri9333_0108, Cri9333_2501

Subsystem: Ubiquinone and other terpenoid-quinone biosynthesis